Lactobacillus plantarum strain FlyG8.1.2 (Tjmoutinho/Lactobacillus): genome-scale metabolic model of Lactiplantibacillus plantarum
File 1590.605.xml in the GitHub repository Tjmoutinho/Lactobacillus.

The model has 1129 reactions, 1170 metabolites and 702 genes. Metabolites by compartment: cytosol 1068, extracellular 102.
The model file names no subsystems; reactions are grouped by the subsystem or pathway that their identifiers have in BiGG, VMH, KEGG or MetaCyc, so a group may be only a fragment of its pathway.

Subsystems (reactions, genes):
- Reactions with no subsystem: 288, 260
- Transport: 108, 120
- Exchange and demand reactions: 103, 0
- Purine metabolism: 46, 43
- Pyrimidine metabolism: 42, 43
- Glycolysis / Gluconeogenesis: 22, 43
- Arginine and proline metabolism: 21, 19
- Glycine, serine and threonine metabolism: 21, 31
- Cysteine and methionine metabolism: 18, 20
- Fatty acid biosynthesis: 18, 5
- Porphyrin and chlorophyll metabolism: 18, 5
- Galactose metabolism: 16, 21
- Phenylalanine, tyrosine and tryptophan biosynthesis: 16, 16
- Pentose phosphate pathway: 16, 23
- Amino sugar and nucleotide sugar metabolism: 15, 18
- Alanine, aspartate and glutamate metabolism: 14, 21
- Histidine metabolism: 14, 16
- Pentose and glucuronate interconversions: 13, 18
- Pantothenate and CoA biosynthesis: 11, 8
- One carbon pool by folate: 11, 8
- Folate biosynthesis: 10, 10
- Starch and sucrose metabolism: 10, 18
- Glycerophospholipid metabolism: 10, 10
- Terpenoid backbone biosynthesis: 9, 13
- Pyruvate metabolism: 9, 19
- Fructose and mannose metabolism: 9, 11
- Propanoate metabolism: 8, 16
- Riboflavin metabolism: 8, 6
- Thiamine metabolism: 8, 8
- Glyoxylate and dicarboxylate metabolism: 8, 8
- Nicotinate and nicotinamide metabolism: 8, 10
- Peptidoglycan biosynthesis: 7, 6
- Streptomycin biosynthesis: 7, 10
- Lysine biosynthesis: 7, 4
- Vitamin B6 metabolism: 7, 5
- Naphthalene degradation: 7, 6
- Ubiquinone and other terpenoid-quinone biosynthesis: 7, 8
- Primary bile acid biosynthesis: 6, 5
- Anthocyanin biosynthesis: 6, 1
- Glutathione metabolism: 5, 5
- Sphingolipid metabolism: 5, 4
- beta-Alanine metabolism: 4, 4
- Atrazine degradation: 4, 3
- Steroid biosynthesis: 4, 1
- Retinol metabolism: 4, 6
- Carbon fixation in photosynthetic organisms: 4, 7
- Glycerolipid metabolism: 4, 10
- Methane metabolism: 3, 5
- Phenylalanine metabolism: 3, 4
- Phosphonate and phosphinate metabolism: 3, 3
- Taurine and hypotaurine metabolism: 3, 7
- Geraniol degradation: 3, 1
- Lysine degradation: 3, 2
- Aminobenzoate degradation: 3, 2
- Valine, leucine and isoleucine degradation: 3, 1
- superpathway of chorismate metabolism: 3, 3
- Drug metabolism - cytochrome P450: 3, 5
- Tryptophan metabolism: 3, 2
- D-Glutamine and D-glutamate metabolism: 3, 3
- Limonene and pinene degradation: 2, 1
- Ascorbate and aldarate metabolism: 2, 4
- Inositol phosphate metabolism: 2, 1
- Arachidonic acid metabolism: 2, 1
- Ether lipid metabolism: 2, 1
- Polycyclic aromatic hydrocarbon degradation: 2, 1
- Chloroalkane and chloroalkene degradation: 2, 5
- Fatty Acid Degradation: 2, 5
- D-Alanine metabolism: 2, 2
- Carotenoid biosynthesis: 2, 2
- Glycosphingolipid biosynthesis - ganglio series: 2, 2
- Benzoate degradation: 2, 1
- Zeatin biosynthesis: 2, 1
- Drug metabolism - other enzymes: 2, 3
- Tyrosine metabolism: 2, 10
- Biosynthesis of siderophore group nonribosomal peptides: 1, 1
- S-adenosyl-L-methionine cycle I: 1, 1
- superpathway of purines degradation in plants: 1, 1
- homospermidine biosynthesis: 1, 1
- (aminomethyl)phosphonate degradation: 1, 1
- Tropane, piperidine and pyridine alkaloid biosynthesis: 1, 1
- 2-deoxy-D-glucose 6-phosphate degradation: 1, 1
- pyruvate fermentation to opines: 1, 1
- L-proline biosynthesis II (from arginine): 1, 4
- poly(ribitol phosphate) wall teichoic acid biosynthesis I (B. subtilis): 1, 1
- fructan biosynthesis: 1, 3
- glycerol degradation I: 1, 5
- citrate lyase activation: 1, 1
- Clavulanic acid biosynthesis: 1, 3
- Synthesis and degradation of ketone bodies: 1, 1
- Lipoic acid metabolism: 1, 2
- succinoglycan biosynthesis: 1, 3
- Flavone and flavonol biosynthesis: 1, 2
- Butanoate metabolism: 1, 1
- rubber biosynthesis: 1, 1
- Nitrogen metabolism: 1, 1
- sophoraflavanone G biosynthesis: 1, 1
- galactitol degradation: 1, 1
- glycerol degradation V: 1, 4
- heterolactic fermentation: 1, 2
- ATP biosynthesis: 1, 4
- Citrate cycle (TCA cycle): 1, 1
- Lipopolysaccharide biosynthesis: 1, 1
- superpathway of methylglyoxal degradation: 1, 2
- aerobic respiration I (cytochrome c): 1, 1
- dibenzothiophene desulfurization: 1, 4
- lactose degradation II: 1, 1
- Cyanoamino acid metabolism: 1, 1
- ophiobolin F biosynthesis: 1, 2
- Metabolism of xenobiotics by cytochrome P450: 1, 5
- L-methionine salvage from L-homocysteine: 1, 1
- L-lysine biosynthesis V: 1, 1
- Sesquiterpenoid and triterpenoid biosynthesis: 1, 1
- Styrene degradation: 1, 1
- C5-Branched dibasic acid metabolism: 1, 1
- sedoheptulose bisphosphate bypass: 1, 3
- pentose phosphate pathway (oxidative branch) I: 1, 1
- superpathway of pentose and pentitol degradation: 1, 1
- enterobacterial common antigen biosynthesis: 1, 0
- L-leucine degradation I: 1, 0
- L-isoleucine degradation I: 1, 0
- superpathway of ergosterol biosynthesis I: 1, 0

Biomass reaction GramPositiveBiomass auto biomass: 41.2914 ATP + 0.00793966 NAD + 0.00793966 NADP + 0.00793966 CoA + 0.00793966 FAD + 0.00793966 Pyridoxal phosphate + 0.00793966 S-Adenosyl-L-methionine + 0.261005 L-Glutamate + 0.00793966 Heme + 0.00793966 Mn2+ + 0.409331 Glycine + 0.00793966 Zn2+ + 0.267561 L-Alanine + 0.0424026 GTP + 0.323695 L-Lysine + 0.148326 L-Aspartate + 0.00793966 GSH + 0.00793966 Sulfate + 0.193398 L-Arginine + 0.0261242 CTP + 0.261005 L-Glutamine + 0.216753 L-Serine + 0.00793966 TPP + 0.00793966 Cu2+ + 0.113498 L-Methionine + 0.0282247 UTP + 0.00793966 Ca2+ + 0.0544956 L-Tryptophan + 0.176189 L-Phenylalanine + 41.257 H+ + 0.11104 L-Tyrosine + 0.056954 L-Cysteine + 0.00793966 Tetrahydrofolate + 0.00793966 Cl- + 0.34746 L-Leucine + 0.0149236 dATP + 0.00793966 Putrescine + 0.0819482 L-Histidine + 0.161028 L-Proline + 0.148326 L-Asparagine + 0.00793966 Co2+ + 0.307716 L-Valine + 0.186842 L-Threonine + 0.00793966 Calomide + 0.00793966 10-Formyltetrahydrofolate + 0.00793966 K+ + 0.00793966 Riboflavin + 0.0119513 dGTP + 0.00793966 Mg + 0.00793966 Spermidine + 0.270429 L-Isoleucine + 0.00793966 5-Methyltetrahydrofolate + 0.0119513 dCTP + 0.0149236 TTP + 0.00793966 Siroheme + 0.00180606 Bactoprenyl diphosphate + 0.00793966 Fe2+ + 0.00793966 fe3 + 0.00180606 tcam + 0.00793966 ACP + 0.00793966 2-Demethylmenaquinone 8 + 0.00793966 Menaquinone 8 + 0.00858713 phosphatidylethanolamine dioctadecanoyl + 0.00858713 Phosphatidylglycerol dioctadecanoyl + 0.00793966 Ubiquinone-8 + 0.00180606 Peptidoglycan polymer (n subunits) + 0.00180606 glycerol teichoic acid (n=45), linked, unsubstituted + 0.00180606 glycerol teichoic acid (n=45), linked, D-ala substituted + 0.00180606 glycerol teichoic acid (n=45), linked, glucose substituted + 0.00858713 Diisoheptadecanoylphosphatidylethanolamine + 0.00858713 Dianteisoheptadecanoylphosphatidylethanolamine + 0.00858713 Diisoheptadecanoylphosphatidylglycerol + 0.00858713 Dianteisoheptadecanoylphosphatidylglycerol + 0.00180606 Stearoyllipoteichoic acid (n=24), linked, unsubstituted + 0.00180606 Isoheptadecanoyllipoteichoic acid (n=24), linked, unsubstituted + 0.00180606 Anteisoheptadecanoyllipoteichoic acid (n=24), linked, unsubstituted + 0.00180606 Stearoyllipoteichoic acid (n=24), linked, glucose substituted + 0.00180606 Isoheptadecanoyllipoteichoic acid (n=24), linked, glucose substituted + 0.00180606 Anteisoheptadecanoyllipoteichoic acid (n=24), linked, glucose substituted + 0.00180606 Stearoyllipoteichoic acid (n=24), linked, N-acetyl-D-glucosamine + 0.00180606 Isoheptadecanoyllipoteichoic acid (n=24), linked, N-acetyl-D-glucosamine + 0.00180606 Anteisoheptadecanoyllipoteichoic acid (n=24), linked, N-acetyl-D-glucosamine + 0.00180606 Stearoyllipoteichoic acid (n=24), linked, D-alanine substituted + 0.00180606 Isoheptadecanoyllipoteichoic acid (n=24), linked, D-alanine substituted + 0.00180606 Anteisoheptadecanoyllipoteichoic acid (n=24), linked, D-alanine substituted + 0.00858713 Stearoylcardiolipin (B. subtilis) + 0.00858713 Isoheptadecanoylcardiolipin (B. subtilis) + 0.00858713 Anteisoheptadecanoylcardiolipin (B. subtilis) + Protein biosynthesis + DNA replication + RNA transcription => 45.354 H2O + 41.257 ADP + 41.2491 Phosphate + 0.184896 PPi + 0.00793966 Dimethylbenzimidazole + 0.00793966 Cobinamide + Biomass + 0.00793966 apo-ACP + 0.00722423 Peptidoglycan polymer (n-1 subunits)